One subsystem of ModelinRefCondition_pppg9 (SystemsBioinformatics/cbmpy), a genome-scale metabolic model of an organism or community that the file does not name: 19 reactions.
The model file names no subsystems; reactions are grouped by the subsystem or pathway that their identifiers have in BiGG, VMH, KEGG or MetaCyc, so a group may be only a fragment of its pathway.

- H+ + NADPH + Precorrin 6A → NADP+ + Precorrin 6B in the cytosol. precorrin-6A reductase (EC 1.3.1.54), no gene assigned.
- 2 S-Adenosyl-L-methionine + Precorrin 6B → 2 H+ + CO2 + 2 S-Adenosyl-L-homocysteine + Precorrin 8 in the cytosol. precorrin-6Y C5,15-methyltransferase (decarboxylating) (EC 2.1.1.132), no gene assigned.
- 2 ATP + H2O + 2 L-Glutamine + Reduced ferredoxin + Hydrogenobyrinate → 2 ADP + H+ + Diphosphate + 2 L-Glutamate + Oxidized ferredoxin + Hydrogenobyrinate a,c diamide in the cytosol. Hydrogenobyrinate  <=> Hydrogenobyrinate a,c diamide, no gene assigned.
- H+ + Chlorophyllide a + Phytyl diphosphate → Diphosphate + Chlorophyll a in the cytosol. chlorophyll a synthase (EC 2.5.1.62), no gene assigned.
- S-Adenosyl-L-methionine + dihydrosirohydrochlorin → H+ + S-Adenosyl-L-homocysteine + Precorrin 3 A in the cytosol. precorrin-2 C20-methyltransferase (EC 2.1.1.130), no gene assigned.
- H+ + 0.5 O2 + Precorrin 3 A → Precorrin 3B in the cytosol. Precorrin 3A + Oxygen <=> Precorrin 3B, no gene assigned.
- S-Adenosyl-L-methionine + Precorrin 3B → 3 H+ + S-Adenosyl-L-homocysteine + Precorrin 4 in the cytosol. precorrin-3B C17-methyltransferase (EC 2.1.1.131), no gene assigned.
- S-Adenosyl-L-methionine + Precorrin 4 → H+ + S-Adenosyl-L-homocysteine + Precorrin 5 in the cytosol. precorrin-4 C11-methyltransferase (EC 2.1.1.133), no gene assigned.
- ATP + H+ + Cob(I)yrinate a,c diamide → Adenosyl cobyrinate diamide + Inorganic triphosphate in the cytosol. cob(I)yrinic acid a,c-diamide adenosyltransferase (EC 2.5.1.17), no gene assigned.
- 4 H+ + Uroporphyrinogen I → 4 CO2 + Coproporphyrinogen I in the cytosol. uroporphyrinogen decarboxylase (uroporphyrinogen I) (EC 4.1.1.37), no gene assigned.
- ATP + H2O + Protoporphyrin + magnesium ⇌ ADP + 3 H+ + Phosphate + Magnesium protoporphyrin in the cytosol. Mg-protoporphyrin IX magnesium-lyase (EC 6.6.1.1), no gene assigned.
- S-Adenosyl-L-methionine + Magnesium protoporphyrin → S-Adenosyl-L-homocysteine + Magnesium protoporphyrin monomethyl ester in the cytosol. S-adenosyl-L-methionine_magnesium-protoporphyrin-IX O-methyltransferase (EC 2.1.1.11), no gene assigned.
- H2O + NADP+ + Magnesium protoporphyrin monomethyl ester → H+ + NADPH + 13(1)-Hydroxy-magnesium-protoporphyrin IX 13-monomethyl ester in the cytosol. magnesium-protoporphyrin-IX 13-monomethyl ester,NADPH_h2o oxidoreductase (hydroxylating), no gene assigned.
- H+ + O2 + NADPH + 13(1)-Hydroxy-magnesium-protoporphyrin IX 13-monomethyl ester → 2 H2O + NADP+ + 13(1)-Oxo-magnesium-protoporphyrin IX 13-monomethyl ester in the cytosol. magnesium-protoporphyrin-IX 13-monomethyl ester,NADPH_oxygen oxidoreductase (hydroxylating) (EC 1.14.13.81), no gene assigned.
- H+ + O2 + NADPH + 13(1)-Oxo-magnesium-protoporphyrin IX 13-monomethyl ester → 2 H2O + NADP+ + Divinylprotochlorophyllide in the cytosol. magnesium-protoporphyrin-IX 13-monomethyl ester NADPH_oxygen oxidoreductase (hydroxylating) (EC 1.14.13.81), no gene assigned.
- H+ + NADPH + Divinylprotochlorophyllide → NADP+ + Protochlorophyllide in the cytosol. divinyl protochlorophyllide a 8-vinyl-reductase (EC 1.3.1.75), no gene assigned.
- NADP+ + 13(1)-Oxo-magnesium-protoporphyrin IX 13-monomethyl ester → H+ + NADPH + Divinylprotochlorophyllide in the cytosol. magnesium-protoporphyrin-IX 13-monomethyl ester,NADPH, no gene assigned.
- NADP+ + 13(1)-Hydroxy-magnesium-protoporphyrin IX 13-monomethyl ester → H+ + NADPH + 13(1)-Oxo-magnesium-protoporphyrin IX 13-monomethyl ester in the cytosol. magnesium-protoporphyrin-IX 13-monomethyl ester,NADPH, no gene assigned.
- H+ + O2 + NADPH + Magnesium protoporphyrin monomethyl ester → H2O + NADP+ + 13(1)-Hydroxy-magnesium-protoporphyrin IX 13-monomethyl ester in the cytosol. magnesium-protoporphyrin-IX 13-monomethyl ester,NADPH_oxygen oxidoreductase (hydroxylating) (EC 1.14.13.81), no gene assigned.

Subsystem: Porphyrin and chlorophyll metabolism